P1_F7 (Mvgnu/glyclact): Alternate Carbon, Ascorbate and Aldarate Metabolism
Organism: an organism or community that the file does not name
3 reactions and 1 gene.
The model file names no subsystems; reactions are grouped by the subsystem or pathway that their identifiers have in BiGG, VMH, KEGG or MetaCyc, so a group may be only a fragment of its pathway.

reaction | equation | compartment | EC | gene rule | PMID
DKGLCNR3: 2 5 diketo D gluconate reductase | 2,5-diketo-D-gluconate + H+ + NADPH -> 2-Dehydro-D-gluconate + NADP+ | cytosol | - | - | -
GALURDH: Galacturonate dehydrogenase | D-Galacturonate + H2O + NAD+ <-> D-Galactarate + 2 H+ + NADH | cytosol | - | GPOEDKCD_00618 | -
GLCURDH: Glucoronate dehydrogenase | D-Glucuronate + H2O + NAD+ <-> D-Glucarate + 2 H+ + NADH | cytosol | - | GPOEDKCD_00618 | -